Pathway: Degradation of aromatic compounds - Halanaeroarchaeum sp. HSR-CO
KEGG pathway hahs01220
Organism: Halanaeroarchaeum sp. HSR-CO (Prokaryotes > Archaea > Methanobacteriota > Halanaeroarchaeum)
The steps and any description are KEGG's general ones. This genome's genes are matched to them by orthology.
Class: Pathway map

Reactions
- Phenol => 4-Hydroxybenzoate. 4-Hydroxybenzoate <=> Phenol + CO2 (R01238, EC 4.1.1.61). Catalysed by flavin prenyltransferase: ubiX (HSRCO_1218).
- 1-Hydroxymethylnaphthalene => 1-Naphthaldehyde. 1-Hydroxymethylnaphthalene + NAD+ <=> 1-Naphthaldehyde + NADH + H+ (R06917, EC 1.1.1.1). Catalysed by alcohol dehydrogenase: adhP (HSRCO_0454), adhP4 (HSRCO_2312).
- (2-Naphthyl)methanol => 2-Naphthaldehyde. (2-Naphthyl)methanol + NAD+ <=> 2-Naphthaldehyde + NADH + H+ (R06927, EC 1.1.1.1). Catalysed by alcohol dehydrogenase: adhP, adhP4.
